One subsystem of 100053.8 (emmamglass/ProbioticsAndWomensHealth), a genome-scale metabolic model of Leptospira alexanderi: 21 reactions and 35 genes.
The model file names no subsystems; reactions are grouped by the subsystem or pathway that their identifiers have in BiGG, VMH, KEGG or MetaCyc, so a group may be only a fragment of its pathway.
Identifiers like lil:LA_3529 are KEGG genes, often of other species, which seem to stand in for this genome's matching genes.

reaction | equation | compartment | EC | gene rule | PMID
4-Hydroxybenzoyl-CoA hydrolase | 4-Hydroxybenzoyl-CoA + H2O => CoA + H+ + 4-Hydroxybenzoate | cytosol | 3.1.2.23 | lil:LA_3529 | -
All-Trans-Octaprenyl-Diphosphate:4-Hydroxybenzoate 3-Octaprenyltransferase | 4-Hydroxybenzoate + Farnesylfarnesylgeraniol => 3-Octaprenyl-4-hydroxybenzoate + PPi + H+ | cytosol | 2.5.1.-, 2.5.1.39 | lwl:FHG68_10515 or rau:MC5_02555 | -
Polyisopentenylpyrolinate:4-hydroxybenzoate nonaprenyltransferase | Polyprenyl diphosphate + 4-Hydroxybenzoate <=> 4-Hydroxy-3-polyprenylbenzoate + PPi + H+ | cytosol | 2.5.1.-, 2.5.1.39 | lwl:FHG68_10515 or rau:MC5_02555 | -
4-hydroxy-3-polyprenylbenzoate carboxy-lyase | 2-Polyprenylphenol + CO2 <=> H+ + 4-Hydroxy-3-polyprenylbenzoate | cytosol | 4.1.1.- | lmay:DPV73_14555 or din:Selin_2041 | -
1,4-dihydroxy-2-naphthoyl-CoA hydrolase | 1,4-Dihydroxy-2-naphthoyl-CoA + H2O => 1-4-Dihydroxy-2-naphthoate + CoA + H+ | cytosol | 3.1.2.28 | ney:NCS13_1_0163 | -
Tyrosine Transaminase | L-Tyrosine + 2-Oxoglutarate <=> p-hydroxyphenylpyruvate + L-Glutamate | cytosol | 2.6.1.1, 2.6.1.5, 2.6.1.57 | atw:C0099_05020 or lwl:FHG68_14180 or kst:KSMBR1_2855 or pab:PAB1523 or lmay:DPV73_13640 | -
R07501 | 2-Methyl-6-phytylquinol + S-Adenosyl-L-methionine => 2,3-Dimethyl-5-phytylquinol + S-Adenosyl-homocysteine + H+ | cytosol | 2.1.1.-, 2.1.1.295 | micb:MicB006_2026 | -
R05614 | 2-Octaprenyl-3-methyl-5-hydroxy-6-methoxy-1,4-benzoquinone + S-Adenosyl-L-methionine <=> Ubiquinone-8 + S-Adenosyl-homocysteine + 3 H+ | cytosol | 2.1.1.64 | laj:A0128_00360 or hcp:HCN_1199 or wfu:AXE80_12400 or pla:Plav_1325 or thac:CSC3H3_18860 or lkm:EFP84_11230 or thet:F1847_04000 or chel:AL346_11035 or mkc:kam1_547 or lbl:LBL_3024 | -
S-Adenosyl-L-Methionine:3-(All-Trans-Octaprenyl)Benzene-1,2-Diol 2-O-Methyltransferase | 2-Octaprenyl-6-hydroxyphenol + S-Adenosyl-L-methionine <=> 2-Octaprenyl-6-methoxyphenol + S-Adenosyl-homocysteine + H+ | cytosol | 2.1.1.222 | laj:A0128_00360 or hcp:HCN_1199 or wfu:AXE80_12400 or pla:Plav_1325 or thac:CSC3H3_18860 or lkm:EFP84_11230 or thet:F1847_04000 or chel:AL346_11035 or mkc:kam1_547 or lbl:LBL_3024 | -
S-Adenosyl-L-Methionine:3-Polyprenylcatechol 1-O-Methyltransferase; | 3-Polyprenylcatechol + S-Adenosyl-L-methionine <=> 2-Polyprenyl-6-methoxyphenol + S-Adenosyl-homocysteine + H+ | cytosol | 2.1.1.-, 2.1.1.222 | laj:A0128_00360 or hcp:HCN_1199 or wfu:AXE80_12400 or pla:Plav_1325 or thac:CSC3H3_18860 or lkm:EFP84_11230 or thet:F1847_04000 or chel:AL346_11035 or mkc:kam1_547 or lbl:LBL_3024 | -
R08781 | 2-Polyprenyl-3-methyl-5-hydroxy-6-methoxy-1,4-benzoquinone + S-Adenosyl-L-methionine <=> S-Adenosyl-homocysteine + Q | cytosol | 2.1.1.114, 2.1.1.64 | laj:A0128_00360 or hcp:HCN_1199 or wfu:AXE80_12400 or pla:Plav_1325 or thac:CSC3H3_18860 or lkm:EFP84_11230 or thet:F1847_04000 or chel:AL346_11035 or mkc:kam1_547 or lbl:LBL_3024 | -
R08774 | 2-Polyprenyl-6-methoxy-1,4-benzoquinone + S-Adenosyl-L-methionine <=> 2-Polyprenyl-3-methyl-6-methoxy-1,4-benzoquinone + S-Adenosyl-homocysteine + H+ | cytosol | 2.1.1.201 | tsu:Tresu_1685 or lis:LIL_10662 or hjt:DVR14_16465 or wpi:WP1222 or chro:CXB49_10840 or lwl:FHG68_20280 | -
S-Adenosyl-L-Methione:Demethylmenaquinone Methyltransferase | 2dmmq7 + S-Adenosyl-L-methionine <=> S-Adenosyl-homocysteine + H+ + mql7 | cytosol | 2.1.1.163 | tsu:Tresu_1685 or lis:LIL_10662 or hjt:DVR14_16465 or wpi:WP1222 or chro:CXB49_10840 or lwl:FHG68_20280 | -
S-adenosyl-L-methione:demethylmenaquinol methyltransferase | Demethylmenaquinol + S-Adenosyl-L-methionine <=> S-Adenosyl-homocysteine + H+ + Menaquinol | cytosol | 2.1.1.163 | tsu:Tresu_1685 or lis:LIL_10662 or hjt:DVR14_16465 or wpi:WP1222 or chro:CXB49_10840 or lwl:FHG68_20280 | -
Nadh:Menaquinone Oxidoreductase | mql7 + NADH + H+ <=> Menaquinol + NAD | cytosol | 1.6.5.2 | tmo:TMO_c0137 or dat:HRM2_16600 or pact:CA264_10595 | -
peptidyl-glutamate 4-carboxylase (menaquinone-epoxidizing) | 2,3-Epoxymenaquinone + Gla protein + H2O + H+ <=> Gla protein precursor + O2 + CO2 + Menaquinol | cytosol | 4.1.1.90 | gai:IMCC3135_16340 | -
Peptidyl-Glutamate 4-Carboxylase (2-Methyl-3-Phytyl-1,4-Naphthoquinone-Epoxidizing) | Vitamin K1 oxide + H2O + H+ + Gla protein <=> Phytonadiol + O2 + CO2 + Gla protein precursor | cytosol | 4.1.1.90 | gai:IMCC3135_16340 | -
R08588 | Dehypoxanthine futalosine => Cyclic de-hypoxanthine futalosine + 2 H+ | cytosol | 1.21.-.- | lwl:FHG68_06140 or ade:Adeh_0371 | -
rxn03397_c | 2-Octaprenyl-6-methoxy-1,4-benzoquinone + S-Adenosyl-L-methionine => 2-Octaprenyl-3-methyl-6-methoxy-1,4-benzoquinone + S-Adenosyl-homocysteine + H+ | cytosol | 2.1.1.201 | tsu:Tresu_1685 or lis:LIL_10662 or hjt:DVR14_16465 or wpi:WP1222 or chro:CXB49_10840 or lwl:FHG68_20280 | -
rxn04674 | Demethylphylloquinone + S-Adenosyl-L-methionine => Vitamin K1 + S-Adenosyl-homocysteine + H+ | cytosol | 2.1.1.163 | tsu:Tresu_1685 or lis:LIL_10662 or hjt:DVR14_16465 or wpi:WP1222 or chro:CXB49_10840 or lwl:FHG68_20280 | -
5-Enolpyruvoyl-6-Hydroxy-2-Succinylcyclohex-3-Ene-1-Carboxylate Pyruvate-Lyase [(1R,6R)-6-Hydroxy-2-Succinylcyclohexa-2,4-Diene-1-Carboxylate-Forming] | 2-Succinyl-5-enolpyruvyl-6-hydroxy-3-cyclohexene-1-carboxylate => SHCHC + Pyruvate | cytosol | 4.2.99.20 | spor:SporoP33_03500 | -

Subsystem: Ubiquinone and other terpenoid-quinone biosynthesis